lysinebiosynthesisVI in an organism or community that the file does not name
Subsystem of Core_model_1_0_0_alpha (Subasree514/Flux_Simulations), a genome-scale metabolic model of an organism or community that the file does not name. It holds 6 reactions.

- Pyruvate + L-ASPARTATE-SEMIALDEHYDE => 2-3-DIHYDRODIPICOLINATE + H+ + 2 H2O in the plastid. DIHYDRODIPICSYN-RXN:dihydrodipicolinate synthase (EC 4.2.1.52), no gene assigned.
- 2-3-DIHYDRODIPICOLINATE + H+ + NADPH => NADP + DELTA1-PIPERIDEINE-2-6-DICARBOXYLATE in the plastid. DIHYDROPICRED-RXN:Dihydrodipicolinate reductase (EC 1.3.1.26), no gene assigned.
- DELTA1-PIPERIDEINE-2-6-DICARBOXYLATE + H+ + H2O + L-Glutamate => LL-DIAMINOPIMELATE + 2-KETOGLUTARATE in the plastid. RXN-7737:NIL (EC 2.6.1.-), no gene assigned.
- LL-DIAMINOPIMELATE => MESO-DIAMINOPIMELATE in the plastid. DIAMINOPIMEPIM-RXN:Diaminopimelate epimerase (EC 5.1.1.7), no gene assigned.
- H+ + MESO-DIAMINOPIMELATE => L-Lysine + CARBON-DIOXIDE in the plastid. DIAMINOPIMDECARB-RXN:Diaminopimelate decarboxylase (EC 4.1.1.20), no gene assigned.
- H+ + NADH + 2-3-DIHYDRODIPICOLINATE => DELTA1-PIPERIDEINE-2-6-DICARBOXYLATE + NAD in the plastid. DIHYDROPICRED-RXN:Dihydrodipicolinate reductase (EC 1.3.1.26), no gene assigned.